One subsystem of AGORA2 Escherichia sp TW09308, a genome-scale metabolic model of Escherichia sp TW09308, version 2.01: 15 reactions and 17 genes.

1. 5aizc decarboxylase, EC 4.1.1.21
   5-amino-1-(5-phospho-D-ribosyl)imidazole-4-carboxylate + H+ => 5-amino-1-(5-phospho-D-ribosyl)imidazole + CO2  (cytosol)
   Genes: (ESM_RS0120745 and ESM_RS0120750) or ESM_RS0120745 or ESM_RS0120750

2. Adenosine Deaminase, EC 3.5.4.4
   Adenosine + H2O + H+ => Inosine + Ammonium  (cytosol)
   Genes: ESM_RS0101810

3. Purine-Nucleoside Phosphorylase (Inosine), EC 2.4.2.1, 2.4.2.15
   Inosine + phosphate <=> Hypoxanthine + alpha-D-Ribose 1-phosphate  (cytosol)
   Genes: ESM_RS0111490 or ESM_RS0114870

4. Purine-Nucleoside Phosphorylase (Deoxyinosine), EC 2.4.2.1, 2.4.2.4
   Deoxyinosine + phosphate <=> 2-Deoxy-D-ribose 1-phosphate + Hypoxanthine  (cytosol)
   Genes: ESM_RS0111490 or ESM_RS0114870

5. Purine-Nucleoside Phosphorylase (Deoxyadenosine), EC 2.4.2.1
   2-deoxyadenosine + phosphate <=> 2-Deoxy-D-ribose 1-phosphate + Adenine  (cytosol)
   Genes: ESM_RS0111490 or ESM_RS0114870

6. Purine-Nucleoside Phosphorylase (Deoxyguanosine), EC 2.4.2.1, 2.4.2.4
   Deoxyguanosine + phosphate <=> 2-Deoxy-D-ribose 1-phosphate + Guanine  (cytosol)
   Genes: ESM_RS0111490 or ESM_RS0114870

7. Guanine Deaminase, EC 3.5.4.3
   Guanine + H2O + H+ => Ammonium + Xanthine  (cytosol)
   Genes: ESM_RS0112965

8. Xanthine phosphoribosyltransferase, reversible, EC 2.4.2.22, 2.4.2.8
   Diphosphate + Xanthosine 5-phosphate <=> 5-Phospho-alpha-D-ribose 1-diphosphate + Xanthine  (cytosol)
   Genes: ESM_RS0110795 or ESM_RS0122125

9. Xanthine:NAD+ Oxidoreductase, EC 1.17.1.4
   H2O + NAD+ + Xanthine => H+ + NADH + Urate  (cytosol)
   Genes: ESM_RS0112890 and ESM_RS0112885 and ESM_RS0112880

10. Purine-Nucleoside Phosphorylase (Guanosine), EC 2.4.2.1, 2.4.2.15
   Guanosine + phosphate <=> Guanine + alpha-D-Ribose 1-phosphate  (cytosol)
   Genes: ESM_RS0111490 or ESM_RS0114870

11. adenosine hydrolase, EC 3.2.2.8
   Adenosine + H2O => Adenine + D-ribose  (cytosol)
   Genes: ESM_RS01000000124660 or ESM_RS1000000127775 or ESM_RS0116845

12. allantoinase, EC 3.5.2.5
   Allantoin + H2O => allantoate + H+  (cytosol)
   Genes: ESM_RS0120690

13. 5-Nucleotidase (IMP), EC 3.1.3.5, 3.1.3.99
   H2O + IMP => Inosine + phosphate  (cytosol)
   Genes: ESM_RS0115105

14. ureidoglycolate dehydrogenase, EC 1.1.1.154
   NAD+ + (-)-Ureidoglycolate => H+ + NADH + Oxalureate  (cytosol)
   Genes: ESM_RS0120720

15. (S)-urdglyc[c]:nad[c]P+ oxidoreductase, EC 1.1.1.154
   NADP+ + (-)-Ureidoglycolate <=> H+ + NADPH + Oxalureate  (cytosol)
   Genes: ESM_RS0120720

Genes: ESM_RS0120745, ESM_RS0120750, ESM_RS0101810, ESM_RS01000000124660, ESM_RS1000000127775, ESM_RS0116845, ESM_RS0120690, ESM_RS0112965, ESM_RS0115105, ESM_RS0111490, ESM_RS0114870, ESM_RS0120720, ESM_RS0110795, ESM_RS0122125, ESM_RS0112890, ESM_RS0112885, ESM_RS0112880

Subsystem: Purine catabolism